Organism: Bos taurus
Category: Metabolic

Summary:
A triglyceride (TG, triacylglycerol, TAG, or triacylglyceride) is an ester derived from glycerol and three fatty acids. Triglycerides are the main constituents of body fat in humans and other animals, as well as vegetable fat. They are also present in the blood to enable the bidirectional transference of adipose fat and blood glucose from the liver, and are a major component of human skin oils (Wikipedia). De novo biosynthesis of triglycerides is also known as the phosphatidic acid pathway, and it is mainly associated with the liver and adipose tissue. All membrane-localized enzymes are coloured dark green in the image. First, dihydroxyacetone phosphate (or glycerone phosphate) from glycolysis is used by the cytosolic enzyme glycerol-3-phosphate dehydrogenase [NAD(+)] to synthesize sn-glycerol 3-phosphate. Second, the mitochondrial outer membrane enzyme glycerol-3-phosphate acyltransferase esterifies an acyl-group to the sn-1 position of sn-glycerol 3-phosphate to form 1-acyl-sn-glycerol 3-phosphate (lysophosphatidic acid or LPA). The next three steps are localized to the endoplasmic reticulum membrane. The enzyme 1-acyl-sn-glycerol-3-phosphate acyltransferase converts LPA into phosphatidic acid (1,2-diacyl-sn-glycerol 3-phosphate) by esterifying an acyl-group to the sn-2 position of the glycerol backbone. Next, magnesium-dependent phosphatidate phosphatase catalyzes the conversion of phosphatidic acid into diacylglycerol. Last, the enzyme diacylglycerol O-acyltransferase synthesizes triacylglycerol from diacylglycerol and a fatty acyl-CoA.

Reactions and transport:
1. NADH + Dihydroxyacetone phosphate + Hydrogen Ion => NAD + Glycerol 3-phosphate; enzyme: Glycerol-3-phosphate dehydrogenase [NAD(+)], cytoplasmic (GPD1)
2. Docosanoyl-CoA + Glycerol 3-phosphate => Coenzyme A + LPA(22:0/0:0); enzyme: Dihydroxyacetone phosphate acyltransferase (GNPAT)
3. Transport: LPA(22:0/0:0) [Mitochondrial Outer Membrane] => LPA(22:0/0:0) [Endoplasmic Reticulum Membrane]
4. Anteisoheneicosanoyl-CoA + LPA(22:0/0:0) => Coenzyme A + PA(22:0/a-21:0); enzyme: 1-acyl-sn-glycerol-3-phosphate acyltransferase alpha (AGPAT1)
5. Water + PA(22:0/a-21:0) => DG(22:0/a-21:0/0:0) + Phosphate; enzyme: Lipin 1 (LPIN1)
6. DG(22:0/a-21:0/0:0) + Isododecanoyl-CoA => Coenzyme A + TG(22:0/a-21:0/i-12:0); enzyme: Diacylglycerol O-acyltransferase 1 (DGAT1)

Linked pathways:
Glycolysis via Dihydroxyacetone phosphate

Proteins:
Glycerol-3-phosphate dehydrogenase [NAD(+)], cytoplasmic (GPD1, Q5EA88); Dihydroxyacetone phosphate acyltransferase (GNPAT, A4IF87); Lipin 1 (LPIN1, E1BPE8); Diacylglycerol O-acyltransferase 1 (DGAT1, Q8MK44); 1-acyl-sn-glycerol-3-phosphate acyltransferase alpha (AGPAT1, Q95JH2)

Metabolites:
Anteisoheneicosanoyl-CoA; Coenzyme A; DG(22:0/a-21:0/0:0); Dihydroxyacetone phosphate; Docosanoyl-CoA; Glycerol 3-phosphate; Hydrogen Ion; Isododecanoyl-CoA; LPA(22:0/0:0); NAD; NADH; PA(22:0/a-21:0); Phosphate; TG(22:0/a-21:0/i-12:0); Water

Pathway: De Novo Triacylglycerol Biosynthesis TG(22:0/a-21:0/i-12:0) (SMP0109963, PW111006)